Pathway: Sulfur cycle - Runella rosea
KEGG pathway run01320
Organism: Runella rosea (Prokaryotes > Bacteria > Bacteroidota > Runella)
The steps and any description are KEGG's general ones. This genome's genes are matched to them by orthology.
Class: Pathway map

Sulfur is one of the six most common chemical elements CHNOPS that constitute living organisms. This map shows a biogeochemical cycle of sulfur compounds and how different microorganisms are responsible for chemical transformations under different environments including atmospheric, hydrospheric and lithospheric environments. Details of chemical reactions and responsible enzymes are shown in map00920 for Sulfur metabolism. Here chemical transformations are represented by KEGG modules, including sulfur reduction from elemental sulfur to hydrogen sulfide by sulfur-reducing bacteria and archaea, sulfide oxidation from hydrogen sulfide to elemental sulfur by sulfur-oxidizing phototrophs, sulfur oxidataion from thiosulfate to sulfate by sulfur-oxidizing chemotrophs, dissimilatory sulfate reduction by sulfate-reducing bacteria and archaea, and assimilatory sulfate reduction by both prokaryotes and eukaryotes excluding animals.

Assimilatory sulfate reduction, sulfate => H2S (module M00176, partly present):
(1) Sulfate => Adenylyl sulfate. ATP + Sulfate <=> Diphosphate + Adenylyl sulfate (R00529, EC 2.7.7.4). Catalysed by sulfate adenylyltransferase subunit 1: DR864_19455; sulfate adenylyltransferase subunit 2: DR864_19450.
(2) Adenylyl sulfate => 3'-Phosphoadenylyl sulfate. Reaction R00509. No gene is listed for this step.
(3) 3'-Phosphoadenylyl sulfate => Sulfite. Thioredoxin + 3'-Phosphoadenylyl sulfate <=> Thioredoxin disulfide + Sulfite + Adenosine 3',5'-bisphosphate (R02021, EC 1.8.4.8). Catalysed by phosphoadenosine phosphosulfate reductase: DR864_19445.
(4) Sulfite => Hydrogen sulfide. Hydrogen sulfide + 6 Oxidized ferredoxin + 3 H2O <=> Sulfite + 6 Reduced ferredoxin + 6 H+ (R00859, EC 1.8.7.1). Catalysed by sulfite reductase (ferredoxin): DR864_13090.

Further reactions:
Thiosulfate => Tetrathionate. 2 Thiosulfate + 2 Ferricytochrome c <=> Tetrathionate + 2 Ferrocytochrome c (R00029, EC 1.8.2.2). Catalysed by thiosulfate dehydrogenase: DR864_29555.
Thiosulfate => Sulfate. Thiosulfate + 5 H2O + 8 Ferricytochrome c <=> 2 Sulfate + 8 Ferrocytochrome c + 10 H+ (R10151). Catalysed by S-sulfosulfanyl-L-cysteine sulfohydrolase: DR864_29545.
